Oxidative Phosphorylation in Enterocloster bolteae
Subsystem of Clostridium bolteae ATCC BAA-613 (cgj-tang/MAMBO_MCMC_run), a genome-scale metabolic model of Enterocloster bolteae. It holds 11 reactions and 7 genes.
The model file names no subsystems; reactions are grouped by the subsystem or pathway that their identifiers have in BiGG, VMH, KEGG or MetaCyc, so a group may be only a fragment of its pathway.

- ATP [cytosol] + calcium(2+) [extracellular] + H2O [cytosol] -> ADP [cytosol] + calcium(2+) [cytosol] + H+ [cytosol] + phosphate [cytosol]. calcium transport via ABC system (EC 3.6.3, 3.6.3.8), no gene assigned.
- Hydrogen [cytosol] + 2 H+ [cytosol] + Ubiquinone-8 [cytosol] -> 2 H+ [extracellular] + Ubiquinol-8 [cytosol]. hydrogenase (ubiquinone-8: 2 protons) (EC 1.12.99.6), encoded by 0000000.0.peg.2107.
- (R)-lactate + Ubiquinone-8 -> pyruvate + Ubiquinol-8 in the cytosol. D-lactate dehydrogenase (EC 1.1.2.4), encoded by 0000000.0.peg.5811.
- (S)-lactate + Ubiquinone-8 -> pyruvate + Ubiquinol-8 in the cytosol. L-Lactate dehydrogenase (ubiquinone) (EC 1.1.2.3), encoded by 0000000.0.peg.2454.
- (S)-lactate + Menaquinone 8 -> Menaquinol 8 + pyruvate in the cytosol. L-Lactate dehydrogenase (menaquinone) (EC 1.1.2.3), encoded by 0000000.0.peg.2454.
- H+ + Menaquinone 8 + NADH -> Menaquinol 8 + NAD+ in the cytosol. NADH dehydrogenase (menaquinone-8 & 0 protons) (EC 1.6.5.3), encoded by 0000000.0.peg.1653.
- H+ + NADH + Ubiquinone-8 -> NAD+ + Ubiquinol-8 in the cytosol. NADH dehydrogenase (ubiquinone-8 ) (EC 1.6.5.3), encoded by 0000000.0.peg.1653.
- 2-Demethylmenaquinone 8 + H+ + NADH -> 2-Demethylmenaquinol 8 + NAD+ in the cytosol. NADH dehydrogenase (demethylmenaquinone-8 & 0 protons) (EC 1.6.5.3), encoded by 0000000.0.peg.1653.
- 5 H+ + 3 NADH + Nitrite -> 2 H2O + 3 NAD+ + Ammonium in the cytosol. nitrite Reductase (NADH) (EC 1.7.1.15), encoded by 0000000.0.peg.2205 and 0000000.0.peg.2206.
- Fumarate + Ubiquinol-8 -> Ubiquinone-8 + Succinate in the cytosol. fumarate reductase (EC 1.3.99.1), no gene assigned.
- Ubiquinone-8 + Succinate -> Fumarate + Ubiquinol-8 in the cytosol. succinate dehydrogenase (irreversible) (EC 1.3.5.2), encoded by 0000000.0.peg.4057 or 0000000.0.peg.4057.

Genes: 0000000.0.peg.2107, 0000000.0.peg.5811, 0000000.0.peg.2454, 0000000.0.peg.1653, 0000000.0.peg.2205, 0000000.0.peg.2206, 0000000.0.peg.4057